16bestgem Ectocarpus sp7: docosahexaenoate biosynthesis IV (4-desaturase, mammals)
Organism: Ectocarpus
3 reactions and 7 genes.

- (5Z,8Z,11Z,14Z,17Z)-3-oxodocosapentaenoyl-CoA + NAD(P)H + H+ → (3R,5Z,8Z,11Z,14Z,17Z)-3-hydroxydocosapentaenoyl-CoA + NAD(P)+ in the cytosol. RXN-13443, encoded by (Ec_12_003500_1) or (Ec_16_000520_1).
- (3R,5Z,8Z,11Z,14Z,17Z)-3-hydroxydocosapentaenoyl-CoA → (2E,7Z,10Z,13Z,16Z,19Z)-docosahexaenoyl-CoA + H2O in the cytosol. RXN-13444, encoded by (Ec_10_003910_1) or (Ec_25_001190_1) or (Ec_27_005150_1).
- (2E,7Z,10Z,13Z,16Z,19Z)-docosahexaenoyl-CoA + a reduced two electron carrier → an oxidized electron carrier + (7Z,10Z,13Z,16Z,19Z)-docosapentaenoyl-CoA in the cytosol. RXN-13445, encoded by (Ec_12_004060_1) or (Ec_06_002600_1).

Genes: Ec_12_003500_1, Ec_16_000520_1, Ec_10_003910_1, Ec_25_001190_1, Ec_27_005150_1, Ec_12_004060_1, Ec_06_002600_1